AGORA2 Streptococcus agalactiae MRI Z1 022: Thiamine metabolism
Organism: Streptococcus agalactiae MRI Z1 022
10 reactions and 18 genes.

1. tRNA uracil 4-sulfurtransferase (THII)
   Adenylyl-[ThiS protein] + S-sulfanylcysteine-[IscS protein] + NADPH <=> AMP + HS-[IscS protein] + NADP+ + Thiocarboxy-[ThiS protein]  (cytosol)
   Genes: 1154864.3.801_21.peg

2. thiazole phosphate synthesis (THZPSN)
   ATP + L-cysteine + 1-deoxy-D-xylulose 5-phosphate + L-tyrosine => 4-Hydroxy-benzyl alcohol + 4-Methyl-5-(2-phosphoethyl)-thiazole + L-alanine + AMP + CO2 + H2O + H+ + Diphosphate  (cytosol)
   Genes: unknown gene and (WP_000639600.1 or WP_000173341.1 or WP_000863499.1 or WP_000638895.1 or SAG0140_RS121415) and unknown genes

3. thiamine-phosphate diphosphorylase (TMPPP), EC 2.5.1.3
   2-Methyl-4-amino-5-hydroxymethylpyrimidine diphosphate + 4-Methyl-5-(2-phosphoethyl)-thiazole + H+ => Diphosphate + Thiamin monophosphate  (cytosol)
   Genes: SAG0140_RS120645

4. thiamine-phosphate kinase (TMPK), EC 2.7.4.16
   ATP + Thiamin monophosphate => ADP + Thiamine diphosphate  (cytosol)
   Genes: WP_000241525.1 or SAG0140_RS119465

5. Thiamine-phosphate diphosphorylase (TMPPP_1)
   2-Methyl-4-amino-5-hydroxymethylpyrimidine diphosphate + 4-Methyl-5-[2-(phosphonooxy)ethyl]-1,3-thiazole-2-carboxylate + 2 H+ <=> CO2 + Diphosphate + Thiamin monophosphate  (cytosol)
   Genes: 1154864.3.492_5.peg

6. Thiamin Pyrophosphokinase (Ec 2.7.6.2) (TMDPK)
   ATP + Thiamin => AMP + H+ + Thiamine diphosphate  (cytosol)
   Genes: SAG0140_RS117665

7. thiaminase (TMN), EC 3.5.99.2
   H2O + Thiamin => 4-Amino-5-hydroxymethyl-2-methylpyrimidine + 4-Methyl-5-(2-hydroxyethyl)-thiazole + H+  (cytosol)
   Genes: SAG0140_RS120660 or (SAG0140_RS120845 or WP_001263956.1)

8. hydroxymethylpyrimidine kinase (ATP) (HMPK1), EC 2.7.1.49
   4-Amino-5-hydroxymethyl-2-methylpyrimidine + ATP => 4-Amino-2-methyl-5-phosphomethylpyrimidine + ADP + H+  (cytosol)
   Genes: SAG0140_RS120655

9. phosphomethylpyrimidine kinase (PMPK), EC 2.7.4.7
   4-Amino-2-methyl-5-phosphomethylpyrimidine + ATP => 2-Methyl-4-amino-5-hydroxymethylpyrimidine diphosphate + ADP  (cytosol)
   Genes: 1154864.3.490_18.peg

10. hydroxyethylthiazole kinase (HETZK), EC 2.7.1.50
   4-Methyl-5-(2-hydroxyethyl)-thiazole + ATP => 4-Methyl-5-(2-phosphoethyl)-thiazole + ADP + H+  (cytosol)
   Genes: WP_000280417.1 or SAG0140_RS120650

Genes: WP_000280417.1, SAG0140_RS120650, SAG0140_RS120655, 1154864.3.490_18.peg, 1154864.3.801_21.peg, WP_000639600.1, WP_000173341.1, WP_000863499.1, WP_000638895.1, SAG0140_RS121415, SAG0140_RS117665, SAG0140_RS120660, SAG0140_RS120845, WP_001263956.1, WP_000241525.1, SAG0140_RS119465, SAG0140_RS120645, 1154864.3.492_5.peg